A KEGG organism pathway
Organism: Acidovorax sp. FHTAMBA (Prokaryotes > Bacteria > Betaproteobacteria > Acidovorax)
Projected from a reference pathway through KEGG orthologs, so not all of it need apply to this organism.
Only part of this genome's gene assignments is listed here.

## Reactions
  D-Ribulose 5-phosphate <=> D-Ribose 5-phosphate. D-Ribose 5-phosphate <=> D-Ribulose 5-phosphate (R01056, EC 5.3.1.6). Catalysed by ribose 5-phosphate isomerase A: rpiA (AAFF19_12715).

This pathway is Pentose phosphate pathway - Acidovorax sp. FHTAMBA.
KEGG pathway acix00030
Class: Metabolism > Carbohydrate metabolism

The pentose phosphate pathway is a process of glucose turnover that produces NADPH as reducing equivalents and pentoses as essential parts of nucleotides. There are two different phases in the pathway. One is irreversible oxidative phase in which glucose-6P is converted to ribulose-5P by oxidative decarboxylation, and NADPH is generated. The other is reversible non-oxidative phase in which phosphorylated sugars are interconverted to generate xylulose-5P, ribulose-5P, and ribose-5P. Phosphoribosyl pyrophosphate (PRPP) formed from ribose-5P is an activated compound used in the biosynthesis of histidine and purine/pyrimidine nucleotides. This pathway map also shows the Entner-Doudoroff pathway where 6-P-gluconate is dehydrated and then cleaved into pyruvate and glyceraldehyde-3P.
